One subsystem of KBase model GCF_001941805.1, a genome-scale metabolic model of Acinetobacter junii: 3 reactions and 3 genes.
The model file names no subsystems; reactions are grouped by the subsystem or pathway that their identifiers have in BiGG, VMH, KEGG or MetaCyc, so a group may be only a fragment of its pathway.

1. UDP-N-acetylmuramate:L-alanine ligase (ADP-forming), EC 6.3.2.8
   ATP + L-Alanine + UDP-MurNAc => ADP + Phosphate + H+ + UDP-N-acetylmuramoyl-L-alanine  (cytosol)
   Genes: BVL33_RS02140

2. UDP-N-acetylmuramoyl-L-alanine:D-glutamate ligase(ADP-forming), EC 6.3.2.9
   ATP + D-Glutamate + UDP-N-acetylmuramoyl-L-alanine => ADP + Phosphate + H+ + UDP-N-acetylmuramoyl-L-alanyl-D-glutamate  (cytosol)
   Genes: BVL33_RS16160

3. glutamate racemase, EC 5.1.1.3
   L-Glutamate <=> D-Glutamate  (cytosol)
   Genes: BVL33_RS15505

Subsystem: D-Glutamine and D-glutamate metabolism